GCA_003315195.1 (dienerlab/2026_strain_course): glutaminyl-tRNAgln biosynthesis via transamidation
Organism: an organism or community that the file does not name
5 reactions and 5 genes.

1. L-Glutamine amidohydrolase (rxn00189_c0), EC 3.5.1.38, 3.5.1.1
   H2O + L-Glutamine => NH3 + L-Glutamate  (cytosol)
   Genes: QNRV01000001_1_42

2. L-Glutamate:tRNA(Glu) ligase (AMP-forming) (rxn06937_c0), EC 6.1.1.17
   ATP + L-Glutamate + tRNA-Glu => PPi + H+ + AMP + L-Glutamyl-tRNA-Glu  (cytosol)
   Genes: QNRV01000009_1_28

3. L-Asparagine amidohydrolase (rxn00342_c0), EC 3.5.1.38, 3.5.1.1
   H2O + L-Asparagine => NH3 + L-Aspartate  (cytosol)
   Genes: QNRV01000001_1_42

4. L-Aspartate ammonia-lyase (rxn00347_c0), EC 4.3.1.1
   L-Aspartate => NH3 + Fumarate  (cytosol)
   Genes: QNRV01000001_1_42 or QNRV01000001_1_209 or QNRV01000004_1_26 or QNRV01000033_1_6

5. D-Glutamine amidohydrolase (rxn01153_c0), EC 3.5.1.38, 3.5.1.1
   H2O + D-Glutamine => NH3 + D-Glutamate  (cytosol)
   Genes: QNRV01000001_1_42

Genes: QNRV01000001_1_42, QNRV01000001_1_209, QNRV01000004_1_26, QNRV01000033_1_6, QNRV01000009_1_28